Model Exported from COBRA Toolbox (emilpaulitz/PCM): MetaCyc:neoxanthin biosynthesis
Organism: Arabidopsis thaliana
6 reactions and 2 genes.

1. violaxanthin-neoxanthin isomerase (epoxide-opening) (R06948), EC 5.3.99.9
   Violaxanthin + 0.306794 prot_standard => neoxanthin  (chloroplast)

2. violaxanthin-neoxanthin isomerase (epoxide-opening) (reversible) (R06948_REV), EC 5.3.99.9
   neoxanthin + 0.306794 prot_standard => Violaxanthin  (chloroplast)

3. rxn04758 (R06949_EXP_1), EC 1.14.15.24
   neoxanthin + 9.23891 prot_Q9SZZ8 => 9'-cis-Neoxanthin  (chloroplast)
   Genes: BETA-OHASE 1 [At4g25700]

4. R06949 (reversible) (R06949_REV_EXP_1), EC 1.14.15.24
   9'-cis-Neoxanthin + 9.23891 prot_Q9SZZ8 => neoxanthin  (chloroplast)
   Genes: BETA-OHASE 1 [At4g25700]

5. rxn04758 (R06949_EXP_2), EC 1.14.15.24
   neoxanthin + 0.49474 prot_Q9LTG0 => 9'-cis-Neoxanthin  (chloroplast)
   Genes: BETA-OHASE 2 [At5g52570]

6. R06949 (reversible) (R06949_REV_EXP_2), EC 1.14.15.24
   9'-cis-Neoxanthin + 0.49474 prot_Q9LTG0 => neoxanthin  (chloroplast)
   Genes: BETA-OHASE 2 [At5g52570]

Genes: BETA-OHASE 1, BETA-OHASE 2